One subsystem of ptrich_4.1 (samseaver/Biochem_Informed_Mechanistic_Gradient_Opt), a genome-scale metabolic model of an organism or community that the file does not name: 16 reactions and 42 genes.
The model file names no subsystems; reactions are grouped by the subsystem or pathway that their identifiers have in BiGG, VMH, KEGG or MetaCyc, so a group may be only a fragment of its pathway.

reaction | equation | compartment | EC | gene rule | PMID
ATP:pyruvate O2-phosphotransferase | ATP + Pyruvate ⇌ ADP + Phosphoenolpyruvate + H+ | stroma | 2.7.1.40 | Potri.001G145300 or Potri.003G088700 or Potri.012G034000 or Potri.008G159700 or Potri.010G080700 | -
2-Phospho-D-glycerate hydro-lyase | 2-Phospho-D-glycerate ⇌ H2O + Phosphoenolpyruvate | stroma | 4.2.1.11 | Potri.012G057500 | -
(S)-Lactate:NAD+ oxidoreductase | NAD + L-Lactate ⇌ NADH + Pyruvate + H+ | cytosol | 1.1.1.27 | Potri.008G135920 or Potri.003G111201 or Potri.001G122400 | -
Acetaldehyde:NAD+ oxidoreductase | H2O + NAD + Acetaldehyde ⇌ NADH + Acetate + 2 H+ | stroma | 1.2.1.3, 1.2.1.5 | Potri.005G179300 or Potri.002G081800 or Potri.001G412900 or Potri.005G069800 | -
Acetate:CoA ligase (AMP-forming) | ATP + CoA + Acetate → PPi + AMP + Acetyl-CoA + H+ | stroma | 6.2.1.1 | Potri.014G140900 | -
2-Phospho-D-glycerate 2,3-phosphomutase | 2-Phospho-D-glycerate ⇌ 3-Phosphoglycerate | stroma | 5.4.2.1, 5.4.2.11, 5.4.2.12 | Potri.005G168000 or Potri.002G093300 or Potri.005G078100 | -
ATP:3-phospho-D-glycerate 1-phosphotransferase | ATP + 3-Phosphoglycerate ⇌ ADP + 1,3-Bisphospho-D-glycerate | stroma | 2.7.2.3 | Potri.008G084500 or Potri.010G171500 | -
D-Glyceraldehyde-3-phosphate:NADP+ oxidoreductase(phosphorylating) | NADP + Phosphate + Glyceraldehyde3-phosphate ⇌ NADPH + H+ + 1,3-Bisphospho-D-glycerate | stroma | 1.2.1.13, 1.2.1.59 | Potri.005G254100 or Potri.002G220566 or Potri.002G007100 or Potri.014G140500 | -
beta-D-Glucose 6-phosphate ketol-isomerase | beta-D-Glucose 6-phosphate ⇌ D-fructose-6-phosphate | stroma | 5.3.1.9 | Potri.002G104000 | -
Phosphoglucomutase | Glucose-1-phosphate ⇌ 6-O-phosphonato-alpha-D-glucopyranose | stroma | 5.4.2.2 | Potri.012G132500 or Potri.015G134700 | -
alpha-D-Glucose 6-phosphate phosphohydrolase | H2O + 6-O-phosphonato-alpha-D-glucopyranose → Phosphate + ALPHA-D-GLUCOSE | stroma | 3.1.3.9 | Potri.006G235301 or Potri.018G057500 | -
RXN-6182 | 6-O-phosphonato-alpha-D-glucopyranose ⇌ 6-O-phosphonato-beta-D-fructofuranose | stroma | 5.3.1.9 | Potri.002G104000 | -
6-phosphofructokinase | ATP + 6-O-phosphonato-beta-D-fructofuranose → ADP + H+ + 1,6-di-O-phosphonato-beta-D-fructofuranose | stroma | 2.7.1.11 | Potri.003G151100 or Potri.007G010300 or Potri.001G079501 | -
1,6-Diphosphofructose aldolase | 1,6-di-O-phosphonato-beta-D-fructofuranose ⇌ Glycerone-phosphate + Glyceraldehyde3-phosphate | stroma | 4.1.2.13 | Potri.006G165700 or Potri.010G117900 or Potri.004G162400 or Potri.008G125900 or Potri.009G124100 or Potri.007G015500 or Potri.018G090100 | -
D-Glyceraldehyde-3-phosphate ketol-isomerase | Glyceraldehyde3-phosphate ⇌ Glycerone-phosphate | stroma | 5.3.1.1 | Potri.009G129500 or Potri.004G168000 | -
D-fructose 1,6-diphosphatase | H2O + 1,6-di-O-phosphonato-beta-D-fructofuranose → Phosphate + 6-O-phosphonato-beta-D-fructofuranose | stroma | 3.1.3.11 | Potri.017G042900 or Potri.016G106900 | -

Subsystem: Glycolysis / Gluconeogenesis